Galactose metabolism in an organism or community that the file does not name
Subsystem of SRR9274897.asm1 (Gibbons-Lab/2021_microbiome_course_data), a genome-scale metabolic model of an organism or community that the file does not name. It holds 5 reactions and 4 genes.
The model file names no subsystems; reactions are grouped by the subsystem or pathway that their identifiers have in BiGG, VMH, KEGG or MetaCyc, so a group may be only a fragment of its pathway.

1. Galactose-6-phosphate isomerase
   D-Galactose 6-phosphate <-> D-Tagatose 6-phosphate  (cytosol)

2. CT6PT
   CTP + D-Tagatose 6-phosphate -> CDP + H+ + D-Tagatose 1,6-biphosphate  (cytosol)
   Genes: k141_139_85

3. UT6PT
   D-Tagatose 6-phosphate + UTP -> H+ + D-Tagatose 1,6-biphosphate + UDP  (cytosol)
   Genes: k141_139_85

4. Aldose 1-epimerase (galactose), EC 5.1.3.3
   Beta D-Galactose -> D-Galactose  (cytosol)
   Genes: k141_164_2 or k141_165_20

5. Raffinose galactohydrolase, EC 3.2.1.22
   H2O + Raffinose -> D-Galactose + Sucrose  (cytosol)
   Genes: k141_172_2